Staphylococcus aureus subsp. aureus NCTC 8325 (ModelSEED/ProjectNotebooks): Fatty Acid Degradation
Organism: Staphylococcus aureus subsp. aureus NCTC 8325
3 reactions and 5 genes.
The model file names no subsystems; reactions are grouped by the subsystem or pathway that their identifiers have in BiGG, VMH, KEGG or MetaCyc, so a group may be only a fragment of its pathway.

- 2 Acetyl-CoA <=> Acetoacetyl-CoA + CoA in the cytosol. Acetyl-CoA:acetyl-CoA C-acetyltransferase (EC 2.3.1.9), encoded by peg_340 or peg_544 or peg_205.
- NAD + (S)-3-Hydroxybutyryl-CoA <=> H+ + NADH + Acetoacetyl-CoA in the cytosol. (S)-3-Hydroxybutanoyl-CoA:NAD+ oxidoreductase (EC 1.1.1.211, 1.1.1.35), encoded by peg_2478 or peg_206.
- (S)-3-Hydroxybutyryl-CoA <=> Crotonyl-CoA + H2O in the cytosol. (S)-3-Hydroxybutanoyl-CoA hydro-lyase (EC 4.2.1.-, 4.2.1.17, 4.2.1.55), encoded by peg_206.

Genes: peg_340, peg_544, peg_205, peg_2478, peg_206